AGORA2 Escherichia coli KTE61: Transport, periplasmatic (part 5 of 6)
Organism: Escherichia coli KTE61
1159 reactions.

774. D-Mannitol diffusion extracellular to periplasm
   D-Mannitol [extracellular space] <-> D-Mannitol [periplasm]

775. mannitol transport via PEP:Pyr PTS, periplasmatic
   D-Mannitol [periplasm] + Phosphoenolpyruvate [cytosol] -> D-Mannitol 1-phosphate [cytosol] + Pyruvate [cytosol]

776. 3-(n-Morpholino)Propanesulfonic Acid diffusion extracellular to periplasm
   3-(n-Morpholino)Propanesulfonic Acid [extracellular space] <-> 3-(n-Morpholino)Propanesulfonic Acid [periplasm]

777. MOPS transport via ABC system, periplasmatic
   ATP [cytosol] + Water [cytosol] + 3-(n-Morpholino)Propanesulfonic Acid [periplasm] -> ADP [cytosol] + proton [cytosol] + 3-(n-Morpholino)Propanesulfonic Acid [cytosol] + hydrogenphosphate [cytosol]

778. Menaquinone 7 secretion, periplasmatic
   Menaquinone 7 [cytosol] -> Menaquinone 7 [periplasm]

779. Menaquinone 7 diffusion extracellular to periplasm
   Menaquinone 7 [extracellular space] <-> Menaquinone 7 [periplasm]

780. Morphine 3-Glucuronide diffusion extracellular to periplasm
   Morphine 3-Glucuronide [extracellular space] <-> Morphine 3-Glucuronide [periplasm]

781. Glucuronate transport in via proton symport Morphine 3-Glucuronide, periplasmatic
   proton [periplasm] + Morphine 3-Glucuronide [periplasm] -> proton [cytosol] + Morphine 3-Glucuronide [cytosol]

782. Morphine 6-Glucuronide diffusion extracellular to periplasm
   Morphine 6-Glucuronide [extracellular space] <-> Morphine 6-Glucuronide [periplasm]

783. Glucuronate transport in via proton symport Morphine 6-Glucuronide, periplasmatic
   proton [periplasm] + Morphine 6-Glucuronide [periplasm] -> proton [cytosol] + Morphine 6-Glucuronide [cytosol]

784. beta-glucuronidase reaction product export Morphine, periplasmatic
   Morphine [cytosol] -> Morphine [periplasm]

785. Morphine diffusion extracellular to periplasm
   Morphine [extracellular space] <-> Morphine [periplasm]

786. methanesulfonate diffusion extracellular to periplasm
   methanesulfonate [extracellular space] <-> methanesulfonate [periplasm]

787. methanesulfonate transport via ABC system (periplasm), periplasmatic
   ATP [cytosol] + Water [cytosol] + methanesulfonate [periplasm] -> ADP [cytosol] + proton [cytosol] + methanesulfonate [cytosol] + hydrogenphosphate [cytosol]

788. Transport of Thf, Extracellular , periplasmatic
   5-Methyltetrahydrofolate [cytosol] -> 5-Methyltetrahydrofolate [periplasm]

789. Metronidazole Beta-D-Glucuronide diffusion extracellular to periplasm
   Metronidazole Beta-D-Glucuronide [extracellular space] <-> Metronidazole Beta-D-Glucuronide [periplasm]

790. Glucuronate transport in via proton symport Metronidazole Beta-D-Glucuronide, periplasmatic
   proton [periplasm] + Metronidazole Beta-D-Glucuronide [periplasm] -> proton [cytosol] + Metronidazole Beta-D-Glucuronide [cytosol]

791. beta-glucuronidase reaction product export Metronidazole, periplasmatic
   Metronidazole [cytosol] -> Metronidazole [periplasm]

792. Metronidazole diffusion extracellular to periplasm
   Metronidazole [extracellular space] <-> Metronidazole [periplasm]

793. Sodium diffusion extracellular to periplasm
   Sodium [extracellular space] <-> Sodium [periplasm]

794. Nicotinic acid transport by proton symport reversible, periplasmatic
   proton [cytosol] + Nicotinate [cytosol] <-> proton [periplasm] + Nicotinate [periplasm]

795. Nicotinate diffusion extracellular to periplasm
   Nicotinate [extracellular space] <-> Nicotinate [periplasm]

796. Sodium Proton Antiporter (H:Na Is 1:1), periplasmatic
   proton [periplasm] + Sodium [cytosol] <-> proton [cytosol] + Sodium [periplasm]

797. Nicotinamide transport by proton symport reversible, periplasmatic
   proton [cytosol] + Nicotinamide [cytosol] <-> proton [periplasm] + Nicotinamide [periplasm]

798. Nicotinamide diffusion extracellular to periplasm
   Nicotinamide [extracellular space] <-> Nicotinamide [periplasm]

799. Nitrosochloramphenicol diffusion extracellular to periplasm
   Nitrosochloramphenicol [extracellular space] <-> Nitrosochloramphenicol [periplasm]

800. Transport of Ammonium ion, periplasmatic
   Ammonium [periplasm] <-> Ammonium [cytosol]

801. Ammonium diffusion extracellular to periplasm
   Ammonium [extracellular space] <-> Ammonium [periplasm]

802. NMN diffusion extracellular to periplasm
   NMN [extracellular space] <-> NMN [periplasm]

803. NMN permease, periplasmatic
   NMN [periplasm] -> NMN [cytosol]

804. Nitrite diffusion extracellular to periplasm
   Nitrite [extracellular space] <-> Nitrite [periplasm]

805. nitrite transport in via proton symport, irreversible, periplasmatic
   proton [periplasm] + Nitrite [periplasm] -> proton [cytosol] + Nitrite [cytosol]

806. nitrate transport in via nitrite antiport, periplasmatic
   Nitrite [cytosol] + Nitrate [periplasm] -> Nitrite [periplasm] + Nitrate [cytosol]

807. Nitrate diffusion extracellular to periplasm
   Nitrate [extracellular space] <-> Nitrate [periplasm]

808. nitrate transport via ABC system, periplasmatic, EC 3.6.3.26
   ATP [cytosol] + Water [cytosol] + Nitrate [periplasm] -> ADP [cytosol] + proton [cytosol] + Nitrate [cytosol] + hydrogenphosphate [cytosol]

809. Nisoldipine (M5) Glucuronide diffusion extracellular to periplasm
   Nisoldipine (M5) Glucuronide [extracellular space] <-> Nisoldipine (M5) Glucuronide [periplasm]

810. Glucuronate transport in via proton symport Nisoldipine (M5) Glucuronide, periplasmatic
   proton [periplasm] + Nisoldipine (M5) Glucuronide [periplasm] -> proton [cytosol] + Nisoldipine (M5) Glucuronide [cytosol]

811. beta-glucuronidase reaction product export Nisoldipine (M5), periplasmatic
   Nisoldipine (M5) [cytosol] -> Nisoldipine (M5) [periplasm]

812. Nisoldipine (M5) diffusion extracellular to periplasm
   Nisoldipine (M5) [extracellular space] <-> Nisoldipine (M5) [periplasm]

813. Norverapamil Glucuronide diffusion extracellular to periplasm
   Norverapamil Glucuronide [extracellular space] <-> Norverapamil Glucuronide [periplasm]

814. Glucuronate transport in via proton symport Norverapamil Glucuronide, periplasmatic
   proton [periplasm] + Norverapamil Glucuronide [periplasm] -> proton [cytosol] + Norverapamil Glucuronide [cytosol]

815. Norverapamil diffusion extracellular to periplasm
   Norverapamil [extracellular space] <-> Norverapamil [periplasm]

816. Nitrazepam, Benzalin, Neozepam diffusion extracellular to periplasm
   Nitrazepam, Benzalin, Neozepam [extracellular space] <-> Nitrazepam, Benzalin, Neozepam [periplasm]

817. N-Hydroxylated Phenacetin Glucuronide diffusion extracellular to periplasm
   N-Hydroxylated Phenacetin Glucuronide [extracellular space] <-> N-Hydroxylated Phenacetin Glucuronide [periplasm]

818. Glucuronate transport in via proton symport N-Hydroxylated Phenacetin Glucuronide, periplasmatic
   N-Hydroxylated Phenacetin Glucuronide [periplasm] + proton [periplasm] -> N-Hydroxylated Phenacetin Glucuronide [cytosol] + proton [cytosol]

819. beta-glucuronidase reaction product export N-Hydroxylated Phenacetin, periplasmatic
   N-Hydroxylated Phenacetin [cytosol] -> N-Hydroxylated Phenacetin [periplasm]

820. N-Hydroxylated Phenacetin diffusion extracellular to periplasm
   N-Hydroxylated Phenacetin [extracellular space] <-> N-Hydroxylated Phenacetin [periplasm]

821. O2 transport in via diffusion, periplasmatic
   O2 [periplasm] -> O2 [cytosol]

822. O2 diffusion extracellular to periplasm
   O2 [extracellular space] <-> O2 [periplasm]

823. octadecanoate (n-C18:0) diffusion extracellular to periplasm
   octadecanoate (n-C18:0) [extracellular space] <-> octadecanoate (n-C18:0) [periplasm]

824. Octadecanoate transport via proton symport, periplasmatic
   proton [periplasm] + octadecanoate (n-C18:0) [periplasm] -> proton [cytosol] + octadecanoate (n-C18:0) [cytosol]

825. O-Desmethylepigalantamine Glucuronide diffusion extracellular to periplasm
   O-Desmethylepigalantamine Glucuronide [extracellular space] <-> O-Desmethylepigalantamine Glucuronide [periplasm]

826. Glucuronate transport in via proton symport O-Desmethylepigalantamine Glucuronide, periplasmatic
   proton [periplasm] + O-Desmethylepigalantamine Glucuronide [periplasm] -> proton [cytosol] + O-Desmethylepigalantamine Glucuronide [cytosol]

827. beta-glucuronidase reaction product export O-Desmethylepigalantamine, periplasmatic
   O-Desmethylepigalantamine [cytosol] -> O-Desmethylepigalantamine [periplasm]

828. O-Desmethylepigalantamine diffusion extracellular to periplasm
   O-Desmethylepigalantamine [extracellular space] <-> O-Desmethylepigalantamine [periplasm]

829. O-Desmethylgalantamine Glucuronide diffusion extracellular to periplasm
   O-Desmethylgalantamine Glucuronide [extracellular space] <-> O-Desmethylgalantamine Glucuronide [periplasm]

830. Glucuronate transport in via proton symport O-Desmethylgalantamine Glucuronide, periplasmatic
   proton [periplasm] + O-Desmethylgalantamine Glucuronide [periplasm] -> proton [cytosol] + O-Desmethylgalantamine Glucuronide [cytosol]

831. beta-glucuronidase reaction product export O-Desmethylgalantamine, periplasmatic
   O-Desmethylgalantamine [cytosol] -> O-Desmethylgalantamine [periplasm]

832. O-Desmethylgalantamine diffusion extracellular to periplasm
   O-Desmethylgalantamine [extracellular space] <-> O-Desmethylgalantamine [periplasm]

833. Etravarine Monohydroxylated Glucuronide (M7) diffusion extracellular to periplasm
   Etravarine Monohydroxylated Glucuronide (M7) [extracellular space] <-> Etravarine Monohydroxylated Glucuronide (M7) [periplasm]

834. Glucuronate transport in via proton symport Etravarine Monohydroxylated Glucuronide (M7), periplasmatic
   proton [periplasm] + Etravarine Monohydroxylated Glucuronide (M7) [periplasm] -> proton [cytosol] + Etravarine Monohydroxylated Glucuronide (M7) [cytosol]

835. beta-glucuronidase reaction product export Etravarine Monohydroxylated (M1  M2  M3), periplasmatic
   Etravarine Monohydroxylated (M1, M2, M3) [cytosol] -> Etravarine Monohydroxylated (M1, M2, M3) [periplasm]

836. Etravarine Monohydroxylated (M1, M2, M3) diffusion extracellular to periplasm
   Etravarine Monohydroxylated (M1, M2, M3) [extracellular space] <-> Etravarine Monohydroxylated (M1, M2, M3) [periplasm]

837. Phenobarbital O-Glucuronide diffusion extracellular to periplasm
   Phenobarbital O-Glucuronide [extracellular space] <-> Phenobarbital O-Glucuronide [periplasm]

838. Glucuronate transport in via proton symport Phenobarbital O-Glucuronide, periplasmatic
   proton [periplasm] + Phenobarbital O-Glucuronide [periplasm] -> proton [cytosol] + Phenobarbital O-Glucuronide [cytosol]

839. beta-glucuronidase reaction product export P-Hydroxyphenobarbital, periplasmatic
   P-Hydroxyphenobarbital [cytosol] -> P-Hydroxyphenobarbital [periplasm]

840. P-Hydroxyphenobarbital diffusion extracellular to periplasm
   P-Hydroxyphenobarbital [extracellular space] <-> P-Hydroxyphenobarbital [periplasm]

841. Oxalate secretion by diffusion, periplasmatic
   oxalate(2-) [cytosol] -> oxalate(2-) [periplasm]

842. oxalate(2-) diffusion extracellular to periplasm
   oxalate(2-) [extracellular space] <-> oxalate(2-) [periplasm]

843. phenylacetate diffusion extracellular to periplasm
   phenylacetate [extracellular space] <-> phenylacetate [periplasm]

844. phenylacetate transport in via proton symporter, periplasmatic
   proton [periplasm] + phenylacetate [periplasm] <-> proton [cytosol] + phenylacetate [cytosol]

845. Lead diffusion extracellular to periplasm
   Lead [extracellular space] <-> Lead [periplasm]

846. Lead (Pb+2) ABC transporter, periplasmatic
   ATP [cytosol] + Water [cytosol] + Lead [cytosol] -> ADP [cytosol] + proton [cytosol] + Lead [periplasm] + hydrogenphosphate [cytosol]

847. p-Cresol diffusion extracellular to periplasm
   p-Cresol [extracellular space] <-> p-Cresol [periplasm]

848. p-cresol transport via proton symport, periplasmatic
   proton [periplasm] + p-Cresol [periplasm] <-> proton [cytosol] + p-Cresol [cytosol]

849. Protoheme diffusion extracellular to periplasm
   Protoheme [extracellular space] <-> Protoheme [periplasm]

850. Heme transport via ABC system, periplasmatic
   ATP [cytosol] + Water [cytosol] + Protoheme [periplasm] -> ADP [cytosol] + proton [cytosol] + Protoheme [cytosol] + hydrogenphosphate [cytosol]

851. L-phenylalanine diffusion extracellular to periplasm
   L-phenylalanine [extracellular space] <-> L-phenylalanine [periplasm]

852. L-phenylalanine transport via proton symport, periplasmatic
   proton [periplasm] + L-phenylalanine [periplasm] -> proton [cytosol] + L-phenylalanine [cytosol]

853. Transport of L-Phenylalanine  via Diffusion, periplasmatic
   L-phenylalanine [periplasm] <-> L-phenylalanine [cytosol]

854. 3-(3-Hydroxyphenyl)Propionate Glucuronide diffusion extracellular to periplasm
   3-(3-Hydroxyphenyl)Propionate Glucuronide [extracellular space] <-> 3-(3-Hydroxyphenyl)Propionate Glucuronide [periplasm]

855. Glucuronate transport in via proton symport 3-(3-Hydroxyphenyl)Propionate Glucuronide, periplasmatic
   proton [periplasm] + 3-(3-Hydroxyphenyl)Propionate Glucuronide [periplasm] -> proton [cytosol] + 3-(3-Hydroxyphenyl)Propionate Glucuronide [cytosol]

856. beta-glucuronidase reaction product export 3-(3-hydroxyphenyl)propionate, periplasmatic
   p-hydroxyphenylpropionic acid [cytosol] -> p-hydroxyphenylpropionic acid [periplasm]

857. p-hydroxyphenylpropionic acid diffusion extracellular to periplasm
   p-hydroxyphenylpropionic acid [extracellular space] <-> p-hydroxyphenylpropionic acid [periplasm]

858. Phenacetin Glucuronide diffusion extracellular to periplasm
   Phenacetin Glucuronide [extracellular space] <-> Phenacetin Glucuronide [periplasm]

859. Glucuronate transport in via proton symport Phenacetin Glucuronide, periplasmatic
   proton [periplasm] + Phenacetin Glucuronide [periplasm] -> proton [cytosol] + Phenacetin Glucuronide [cytosol]

860. Pimelate diffusion extracellular to periplasm
   Pimelate [extracellular space] <-> Pimelate [periplasm]

861. pimelate transport via diffusion, reversible, periplasmatic
   Pimelate [periplasm] <-> Pimelate [cytosol]

862. phosphate transport via ABC system, periplasmatic
   ATP [cytosol] + Water [cytosol] + hydrogenphosphate [periplasm] -> ADP [cytosol] + proton [cytosol] + 2 hydrogenphosphate [cytosol]

863. PIt6b irreversible, periplasmatic
   proton [periplasm] + hydrogenphosphate [periplasm] -> proton [cytosol] + hydrogenphosphate [cytosol]

864. PIt7ir, periplasmatic
   3 Sodium [periplasm] + hydrogenphosphate [periplasm] -> 3 Sodium [cytosol] + hydrogenphosphate [cytosol]

865. hydrogenphosphate diffusion extracellular to periplasm
   hydrogenphosphate [extracellular space] <-> hydrogenphosphate [periplasm]

866. (R)-Pantothenate diffusion extracellular to periplasm
   (R)-Pantothenate [extracellular space] <-> (R)-Pantothenate [periplasm]

867. Pantothenate sodium symporter, periplasmatic
   Sodium [periplasm] + (R)-Pantothenate [periplasm] -> Sodium [cytosol] + (R)-Pantothenate [cytosol]

868. Propionate transport via proton symport reversible, periplasmatic
   proton [cytosol] + Propionate [cytosol] <-> proton [periplasm] + Propionate [periplasm]

869. propionate diffusion extracellular to periplasm
   Propionate [extracellular space] <-> Propionate [periplasm]

870. Diphosphate exporter, periplasmatic
   Diphosphate [cytosol] -> Diphosphate [periplasm]

871. Diphosphate diffusion extracellular to periplasm
   Diphosphate [extracellular space] <-> Diphosphate [periplasm]

872. Phenylpropanoate diffusion extracellular to periplasm
   Phenylpropanoate [extracellular space] <-> Phenylpropanoate [periplasm]

873. 3-phenylpropionate transport via proton symport, reversible, periplasmatic
   proton [periplasm] + Phenylpropanoate [periplasm] <-> proton [cytosol] + Phenylpropanoate [cytosol]

874. Probenecid Acyl Beta-D-Glucuronide diffusion extracellular to periplasm
   Probenecid Acyl Beta-D-Glucuronide [extracellular space] <-> Probenecid Acyl Beta-D-Glucuronide [periplasm]

875. Glucuronate transport in via proton symport Probenecid Acyl Beta-D-Glucuronide, periplasmatic
   proton [periplasm] + Probenecid Acyl Beta-D-Glucuronide [periplasm] -> proton [cytosol] + Probenecid Acyl Beta-D-Glucuronide [cytosol]

876. beta-glucuronidase reaction product export Probenecid, periplasmatic
   Probenecid [cytosol] -> Probenecid [periplasm]

877. Probenecid diffusion extracellular to periplasm
   Probenecid [extracellular space] <-> Probenecid [periplasm]

878. Prontosil Glucuronide diffusion extracellular to periplasm
   Prontosil Glucuronide [extracellular space] <-> Prontosil Glucuronide [periplasm]

879. Glucuronate transport in via proton symport Prontosil Glucuronide, periplasmatic
   proton [periplasm] + Prontosil Glucuronide [periplasm] -> proton [cytosol] + Prontosil Glucuronide [cytosol]

880. beta-glucuronidase reaction product export Prontosil, periplasmatic
   Prontosil [cytosol] -> Prontosil [periplasm]

881. Prontosil diffusion extracellular to periplasm
   Prontosil [extracellular space] <-> Prontosil [periplasm]

882. Propranolol Glucuronide diffusion extracellular to periplasm
   Propranolol Glucuronide [extracellular space] <-> Propranolol Glucuronide [periplasm]

883. Glucuronate transport in via proton symport Propranolol Glucuronide, periplasmatic
   proton [periplasm] + Propranolol Glucuronide [periplasm] -> proton [cytosol] + Propranolol Glucuronide [cytosol]

884. beta-glucuronidase reaction product export Propranolol, periplasmatic
   Propranolol [cytosol] -> Propranolol [periplasm]

885. Propranolol diffusion extracellular to periplasm
   Propranolol [extracellular space] <-> Propranolol [periplasm]

886. L-proline diffusion extracellular to periplasm
   L-proline [extracellular space] <-> L-proline [periplasm]

887. Transport of Proline via Pat4, periplasmatic
   L-proline [periplasm] <-> L-proline [cytosol]

888. L-proline transport via ABC system, periplasmatic
   ATP [cytosol] + Water [cytosol] + L-proline [periplasm] -> ADP [cytosol] + proton [cytosol] + hydrogenphosphate [cytosol] + L-proline [cytosol]

889. L proline transport in via proton symport, periplasmatic
   proton [periplasm] + L-proline [periplasm] -> proton [cytosol] + L-proline [cytosol]

890. Na+/Proline-L Symporter, periplasmatic
   Sodium [periplasm] + L-proline [periplasm] -> Sodium [cytosol] + L-proline [cytosol]

891. Paroxetine Mii Glucuronide diffusion extracellular to periplasm
   Paroxetine Mii Glucuronide [extracellular space] <-> Paroxetine Mii Glucuronide [periplasm]

892. Glucuronate transport in via proton symport Paroxetine Mii Glucuronide, periplasmatic
   proton [periplasm] + Paroxetine Mii Glucuronide [periplasm] -> proton [cytosol] + Paroxetine Mii Glucuronide [cytosol]

893. beta-glucuronidase reaction product export Paroxetine Mii, periplasmatic
   Paroxetine Mii [cytosol] -> Paroxetine Mii [periplasm]

894. Paroxetine Mii diffusion extracellular to periplasm
   Paroxetine Mii [extracellular space] <-> Paroxetine Mii [periplasm]

895. Paroxetine Mi Glucuronide diffusion extracellular to periplasm
   Paroxetine Mi Glucuronide [extracellular space] <-> Paroxetine Mi Glucuronide [periplasm]

896. Glucuronate transport in via proton symport Paroxetine Mi Glucuronide, periplasmatic
   proton [periplasm] + Paroxetine Mi Glucuronide [periplasm] -> proton [cytosol] + Paroxetine Mi Glucuronide [cytosol]

897. beta-glucuronidase reaction product export Paroxetine Mi, periplasmatic
   Paroxetine Mi [cytosol] -> Paroxetine Mi [periplasm]

898. Paroxetine Mi diffusion extracellular to periplasm
   Paroxetine Mi [extracellular space] <-> Paroxetine Mi [periplasm]

899. pitavastatin-glucuronide diffusion extracellular to periplasm
   pitavastatin-glucuronide [extracellular space] <-> pitavastatin-glucuronide [periplasm]

900. Glucuronate transport in via proton symport pitavastatin-glucuronide, periplasmatic
   proton [periplasm] + pitavastatin-glucuronide [periplasm] -> proton [cytosol] + pitavastatin-glucuronide [cytosol]

901. beta-glucuronidase reaction product export pitavastatin, periplasmatic
   pitavastatin [cytosol] -> pitavastatin [periplasm]

902. pitavastatin diffusion extracellular to periplasm
   pitavastatin [extracellular space] <-> pitavastatin [periplasm]

903. pravastatin glucuronide diffusion extracellular to periplasm
   pravastatin glucuronide [extracellular space] <-> pravastatin glucuronide [periplasm]

904. Glucuronate transport in via proton symport pravastatin glucuronide, periplasmatic
   proton [periplasm] + pravastatin glucuronide [periplasm] -> proton [cytosol] + pravastatin glucuronide [cytosol]

905. beta-glucuronidase reaction product export pravastatin, periplasmatic
   pravastatin [cytosol] -> pravastatin [periplasm]

906. pravastatin diffusion extracellular to periplasm
   pravastatin [extracellular space] <-> pravastatin [periplasm]

907. Pyridoxamine diffusion extracellular to periplasm
   Pyridoxamine [extracellular space] <-> Pyridoxamine [periplasm]

908. Pyridoxamine transport via ECF transporter, periplasmatic
   ATP [cytosol] + Water [cytosol] + Pyridoxamine [periplasm] -> ADP [cytosol] + proton [cytosol] + hydrogenphosphate [cytosol] + Pyridoxamine [cytosol]

909. Pyridoxine diffusion extracellular to periplasm
   Pyridoxine [extracellular space] <-> Pyridoxine [periplasm]

910. Pyridoxine transport via ECF transporter, periplasmatic
   ATP [cytosol] + Water [cytosol] + Pyridoxine [periplasm] -> ADP [cytosol] + proton [cytosol] + hydrogenphosphate [cytosol] + Pyridoxine [cytosol]

911. Pyridoxal diffusion extracellular to periplasm
   Pyridoxal [extracellular space] <-> Pyridoxal [periplasm]

912. Pyridoxal transport via ECF transporter, periplasmatic
   ATP [cytosol] + Water [cytosol] + Pyridoxal [periplasm] -> ADP [cytosol] + proton [cytosol] + hydrogenphosphate [cytosol] + Pyridoxal [cytosol]

913. Lactam N-Glucuronide Of R406 diffusion extracellular to periplasm
   Lactam N-Glucuronide Of R406 [extracellular space] <-> Lactam N-Glucuronide Of R406 [periplasm]

914. Glucuronate transport in via proton symport Lactam N-Glucuronide Of R406, periplasmatic
   proton [periplasm] + Lactam N-Glucuronide Of R406 [periplasm] -> proton [cytosol] + Lactam N-Glucuronide Of R406 [cytosol]

915. beta-glucuronidase reaction product export R406, periplasmatic
   R406 [cytosol] -> R406 [periplasm]

916. R406 diffusion extracellular to periplasm
   R406 [extracellular space] <-> R406 [periplasm]

917. Glucuronide R529 diffusion extracellular to periplasm
   Glucuronide R529 [extracellular space] <-> Glucuronide R529 [periplasm]

918. Glucuronate transport in via proton symport Glucuronide R529, periplasmatic
   proton [periplasm] + Glucuronide R529 [periplasm] -> proton [cytosol] + Glucuronide R529 [cytosol]

919. beta-glucuronidase reaction product export R529, periplasmatic
   R529 [cytosol] -> R529 [periplasm]

920. R529 diffusion extracellular to periplasm
   R529 [extracellular space] <-> R529 [periplasm]

921. R788 (Fostamatinib) diffusion extracellular to periplasm
   R788 (Fostamatinib) [extracellular space] <-> R788 (Fostamatinib) [periplasm]

922. regorafenib-N-?î?Ö-glucuronide diffusion extracellular to periplasm
   regorafenib-N-ß-glucuronide [extracellular space] <-> regorafenib-N-ß-glucuronide [periplasm]

923. Glucuronate transport in via proton symport regorafenib-glucuronide, periplasmatic
   proton [periplasm] + regorafenib-N-ß-glucuronide [periplasm] -> proton [cytosol] + regorafenib-N-ß-glucuronide [cytosol]

924. beta-glucuronidase reaction product export regorafenib, periplasmatic
   Regorafenib [cytosol] -> Regorafenib [periplasm]

925. Regorafenib diffusion extracellular to periplasm
   Regorafenib [extracellular space] <-> Regorafenib [periplasm]

926. Repaglinide Acyl-Beta-D-Glucuronide diffusion extracellular to periplasm
   Repaglinide Acyl-Beta-D-Glucuronide [extracellular space] <-> Repaglinide Acyl-Beta-D-Glucuronide [periplasm]

927. Glucuronate transport in via proton symport Repaglinide Acyl-Beta-D-Glucuronide, periplasmatic
   proton [periplasm] + Repaglinide Acyl-Beta-D-Glucuronide [periplasm] -> proton [cytosol] + Repaglinide Acyl-Beta-D-Glucuronide [cytosol]

928. beta-glucuronidase reaction product export Repaglinide, periplasmatic
   Repaglinide [cytosol] -> Repaglinide [periplasm]

929. Repaglinide diffusion extracellular to periplasm
   Repaglinide [extracellular space] <-> Repaglinide [periplasm]

930. Riboflavin diffusion extracellular to periplasm
   Riboflavin [extracellular space] <-> Riboflavin [periplasm]

931. riboflavin transport in via proton symport reversible, periplasmatic
   proton [periplasm] + Riboflavin [periplasm] <-> proton [cytosol] + Riboflavin [cytosol]

932. D-ribose diffusion extracellular to periplasm
   D-ribose [extracellular space] <-> D-ribose [periplasm]

933. D-ribose transport via ABC system, periplasmatic, EC 3.6.3.17
   ATP [cytosol] + Water [cytosol] + D-ribose [periplasm] -> ADP [cytosol] + proton [cytosol] + hydrogenphosphate [cytosol] + D-ribose [cytosol]

934. D-ribose transport out via ABC system, periplasmatic
   ATP [cytosol] + Water [cytosol] + D-ribose [cytosol] -> ADP [cytosol] + proton [cytosol] + hydrogenphosphate [cytosol] + D-ribose [periplasm]

935. L-Rhamnose diffusion extracellular to periplasm
   L-Rhamnose [extracellular space] <-> L-Rhamnose [periplasm]

936. L-rhamnose transport via proton symport, periplasmatic
   proton [periplasm] + L-Rhamnose [periplasm] <-> proton [cytosol] + L-Rhamnose [cytosol]

937. SKF 104557 Carbamyl Glucuronide diffusion extracellular to periplasm
   SKF 104557 Carbamyl Glucuronide [extracellular space] <-> SKF 104557 Carbamyl Glucuronide [periplasm]

938. Glucuronate transport in via proton symport SKF 104557 Carbamyl Glucuronide, periplasmatic
   proton [periplasm] + SKF 104557 Carbamyl Glucuronide [periplasm] -> proton [cytosol] + SKF 104557 Carbamyl Glucuronide [cytosol]

939. beta-glucuronidase reaction product export SKF 104557  (N-Despropyl Ropinirole), periplasmatic
   SKF 104557 (N-Despropyl Ropinirole) [cytosol] -> SKF 104557 (N-Despropyl Ropinirole) [periplasm]

940. SKF 104557  (N-Despropyl Ropinirole) diffusion extracellular to periplasm
   SKF 104557 (N-Despropyl Ropinirole) [extracellular space] <-> SKF 104557 (N-Despropyl Ropinirole) [periplasm]

941. SKF 96990 Glucuronide diffusion extracellular to periplasm
   SKF 96990 Glucuronide [extracellular space] <-> SKF 96990 Glucuronide [periplasm]

942. Glucuronate transport in via proton symport SKF 96990 Glucuronide, periplasmatic
   proton [periplasm] + SKF 96990 Glucuronide [periplasm] -> proton [cytosol] + SKF 96990 Glucuronide [cytosol]

943. beta-glucuronidase reaction product export SKF 96990, periplasmatic
   SKF 96990 [cytosol] -> SKF 96990 [periplasm]

944. SKF 96990 diffusion extracellular to periplasm
   SKF 96990 [extracellular space] <-> SKF 96990 [periplasm]

945. SKF 89124 Glucuronide diffusion extracellular to periplasm
   SKF 89124 Glucuronide [extracellular space] <-> SKF 89124 Glucuronide [periplasm]

946. Glucuronate transport in via proton symport SKF 89124 Glucuronide, periplasmatic
   proton [periplasm] + SKF 89124 Glucuronide [periplasm] -> proton [cytosol] + SKF 89124 Glucuronide [cytosol]

947. beta-glucuronidase reaction product export Hydroxy Ropinirole, periplasmatic
   Hydroxy Ropinirole [cytosol] -> Hydroxy Ropinirole [periplasm]

948. Hydroxy Ropinirole diffusion extracellular to periplasm
   Hydroxy Ropinirole [extracellular space] <-> Hydroxy Ropinirole [periplasm]

949. rosuvastatin-glucuronide diffusion extracellular to periplasm
   rosuvastatin-glucuronide [extracellular space] <-> rosuvastatin-glucuronide [periplasm]

950. Glucuronate transport in via proton symport rosuvastatin-glucuronide, periplasmatic
   proton [periplasm] + rosuvastatin-glucuronide [periplasm] -> proton [cytosol] + rosuvastatin-glucuronide [cytosol]

951. beta-glucuronidase reaction product export rosuvastatin, periplasmatic
   rosuvastatin [cytosol] -> rosuvastatin [periplasm]

952. rosuvastatin diffusion extracellular to periplasm
   rosuvastatin [extracellular space] <-> rosuvastatin [periplasm]

953. R-6-Hydroxywarfarin Glucuronate diffusion extracellular to periplasm
   R-6-Hydroxywarfarin Glucuronate [extracellular space] <-> R-6-Hydroxywarfarin Glucuronate [periplasm]

954. Glucuronate transport in via proton symport R-6-Hydroxywarfarin Glucuronate, periplasmatic
   R-6-Hydroxywarfarin Glucuronate [periplasm] + proton [periplasm] -> R-6-Hydroxywarfarin Glucuronate [cytosol] + proton [cytosol]

955. beta-glucuronidase reaction product export R-6-Hydroxywarfarin, periplasmatic
   R-6-Hydroxywarfarin [cytosol] -> R-6-Hydroxywarfarin [periplasm]

956. R-6-Hydroxywarfarin diffusion extracellular to periplasm
   R-6-Hydroxywarfarin [extracellular space] <-> R-6-Hydroxywarfarin [periplasm]

957. R-7-Hydroxy Warfarin Glucuronate diffusion extracellular to periplasm
   R-7-Hydroxy Warfarin Glucuronate [extracellular space] <-> R-7-Hydroxy Warfarin Glucuronate [periplasm]

958. Glucuronate transport in via proton symport R-7-Hydroxy Warfarin Glucuronate, periplasmatic
   R-7-Hydroxy Warfarin Glucuronate [periplasm] + proton [periplasm] -> R-7-Hydroxy Warfarin Glucuronate [cytosol] + proton [cytosol]

959. beta-glucuronidase reaction product export R-7-Hydroxywarfarin, periplasmatic
   R-7-Hydroxywarfarin [cytosol] -> R-7-Hydroxywarfarin [periplasm]

960. R-7-Hydroxywarfarin diffusion extracellular to periplasm
   R-7-Hydroxywarfarin [extracellular space] <-> R-7-Hydroxywarfarin [periplasm]

961. R-8-Hydroxywarfarin Glucuronate diffusion extracellular to periplasm
   R-8-Hydroxywarfarin Glucuronate [extracellular space] <-> R-8-Hydroxywarfarin Glucuronate [periplasm]

962. Glucuronate transport in via proton symport R-8-Hydroxywarfarin Glucuronate, periplasmatic
   R-8-Hydroxywarfarin Glucuronate [periplasm] + proton [periplasm] -> R-8-Hydroxywarfarin Glucuronate [cytosol] + proton [cytosol]

963. beta-glucuronidase reaction product export R-8-Hydroxywarfarin, periplasmatic
   R-8-Hydroxywarfarin [cytosol] -> R-8-Hydroxywarfarin [periplasm]

964. R-8-Hydroxywarfarin diffusion extracellular to periplasm
   R-8-Hydroxywarfarin [extracellular space] <-> R-8-Hydroxywarfarin [periplasm]

965. Salicin diffusion extracellular to periplasm
   Salicin [extracellular space] <-> Salicin [periplasm]

966. salicin transport via PEP:Pyr PTS, periplasmatic
   Phosphoenolpyruvate [cytosol] + Salicin [periplasm] -> Pyruvate [cytosol] + Salicin 6-phosphate [cytosol]

967. D-glucitol diffusion extracellular to periplasm
   D-glucitol [extracellular space] <-> D-glucitol [periplasm]

968. D sorbitol transport via PEPPyr PTS, periplasmatic
   Phosphoenolpyruvate [cytosol] + D-glucitol [periplasm] -> Pyruvate [cytosol] + D-Sorbitol 6-phosphate [cytosol]

969. beta-glucuronidase reaction product export Sb-611855 (Intermediate Of M3), periplasmatic
   Sb-611855 (Intermediate Of M3) [cytosol] -> Sb-611855 (Intermediate Of M3) [periplasm]

970. Sb-611855 (Intermediate Of M3) diffusion extracellular to periplasm
   Sb-611855 (Intermediate Of M3) [extracellular space] <-> Sb-611855 (Intermediate Of M3) [periplasm]

971. beta-glucuronidase reaction product export Sb_Y (Intermediate Of M4), periplasmatic
   Sb_Y (Intermediate Of M4) [cytosol] -> Sb_Y (Intermediate Of M4) [periplasm]

972. Sb_Y (Intermediate Of M4) diffusion extracellular to periplasm
   Sb_Y (Intermediate Of M4) [extracellular space] <-> Sb_Y (Intermediate Of M4) [periplasm]

973. SCH 488128 diffusion extracellular to periplasm
   SCH 488128 [extracellular space] <-> SCH 488128 [periplasm]

974. Glucuronate transport in via proton symport SCH 488128, periplasmatic
   proton [periplasm] + SCH 488128 [periplasm] -> proton [cytosol] + SCH 488128 [cytosol]

975. SCH 57871 Glucuronide diffusion extracellular to periplasm
   SCH 57871 Glucuronide [extracellular space] <-> SCH 57871 Glucuronide [periplasm]

976. Glucuronate transport in via proton symport SCH 57871 Glucuronide, periplasmatic
   proton [periplasm] + SCH 57871 Glucuronide [periplasm] -> proton [cytosol] + SCH 57871 Glucuronide [cytosol]